Reactions with no subsystem in Xylella fastidiosa 9a5c (part 1 of 2)
Subsystem of Xylella fastidiosa 9a5c (ModelSEED/ProjectNotebooks), a genome-scale metabolic model of Xylella fastidiosa 9a5c. It holds 249 reactions and 179 genes.

1. L-Serine hydro-lyase (adding homocysteine) (rxn00953), EC 4.2.1.22
   L-Serine + Homocysteine <=> H2O + Cystathionine  (cytosol)
   Genes: peg_600

2. 4-amino-5-hydroxymethyl-2-methylpyrimidine synthetase (rxn09997)
   AIR + H2O <=> Phosphate + Toxopyrimidine + 2 H+ + Glycolaldehyde + 0.5 O2  (cytosol)
   Genes: peg_1881

3. citrate hydro-lyase (rxn00973), EC 4.2.1.3
   Citrate <=> Isocitrate  (cytosol)
   Genes: peg_2860

4. beta-glucosidase (rxn09979), EC 3.2.1.21
   H2O + beta-Methylglucoside <=> D-Glucose + Methanol  (cytosol)
   Genes: peg_436

5. beta-glucosidase (methyl-alpha-D-glucoside) (rxn09978), EC 3.2.1.21
   alpha-Methyl-D-glucoside + H2O <=> D-Glucose + Methanol  (cytosol)
   Genes: peg_436

6. Lactose galactohydrolase (rxn00816), EC 3.2.1.108, 3.2.1.23
   H2O + LACT <=> D-Glucose + Galactose  (cytosol)
   Genes: peg_837

7. D-Mannose-6-phosphate ketol-isomerase (rxn00559), EC 5.3.1.8
   D-mannose-6-phosphate <=> D-fructose-6-phosphate  (cytosol)
   Genes: peg_259

8. D-Glucose-6-phosphate ketol-isomerase (rxn00558), EC 5.3.1.9
   D-glucose-6-phosphate <=> D-fructose-6-phosphate  (cytosol)
   Genes: peg_232

9. isohexadecanoyl-cardiolipin synthase (rxn10342)
   2 Diisohexadecanoylphosphatidylglycerol <=> Glycerol + Isohexadecanoylcardiolipin (B. subtilis)  (cytosol)
   Genes: peg_1206

10. Glycerophosphodiester phosphodiesterase (Glycerophosphoglycerol) (rxn08669), EC 3.1.4.46
   H2O + Glycerophosphoglycerol <=> Glycerol + Glycerol-3-phosphate  (cytosol)
   Genes: GAP

11. Phosphatidylglycerol synthase (n-C16:1) (rxn09112), EC 2.7.8.5
   Glycerol-3-phosphate + CDP-1,2-dihexadec-9-enoylglycerol <=> Phosphatidylglycerophosphate dihexadec-9-enoyl + CMP  (cytosol)
   Genes: peg_2296

12. Phosphatidylglycerol synthase (n-C16:0) (rxn09111), EC 2.7.8.5
   CDP-1,2-dihexadecanoylglycerol + Glycerol-3-phosphate <=> Phosphatidylglycerophosphate dihexadecanoyl + CMP  (cytosol)
   Genes: peg_2296

13. Phosphatidylglycerol synthase (n-C18:1) (rxn09114), EC 2.7.8.5
   CDP-1,2-dioctadec-11-enoylglycerol + Glycerol-3-phosphate <=> Phosphatidylglycerophosphate dioctadec-11-enoyl + CMP  (cytosol)
   Genes: peg_2296

14. Phosphatidylglycerol synthase (n-C18:0) (rxn09113), EC 2.7.8.5
   CDP-1,2-dioctadecanoylglycerol + Glycerol-3-phosphate <=> Phosphatidylglycerophosphate dioctadecanoyl + CMP  (cytosol)
   Genes: peg_2296

15. Phosphatidylglycerol synthase (n-C14:0) (rxn09109), EC 2.7.8.5
   CDP-1,2-ditetradecanoylglycerol + Glycerol-3-phosphate <=> Phosphatidylglycerophosphate ditetradecanoyl + CMP  (cytosol)
   Genes: peg_2296

16. Phosphatidylglycerol synthase (n-C12:0) (rxn09108), EC 2.7.8.5
   CDP-1,2-didodecanoylglycerol + Glycerol-3-phosphate <=> Phosphatidylglycerophosphate didodecanoyl + CMP  (cytosol)
   Genes: peg_2296

17. Phosphatidylglycerol synthase (n-C14:1) (rxn09110), EC 2.7.8.5
   CDP-1,2-ditetradec-7-enoylglycerol + Glycerol-3-phosphate <=> Phosphatidylglycerophosphate ditetradec-7-enoyl + CMP  (cytosol)
   Genes: peg_2296

18. glycerol-3-phosphate dehydrogenase (menaquinone-8) (rxn08557), EC 1.1.99.5
   Menaquinone 8 + Glycerol-3-phosphate => Glycerone-phosphate + Menaquinol 8  (cytosol)
   Genes: peg_2252

19. Glycerone phosphate phosphohydrolase (alkaline optimum) (rxn00743), EC 3.1.3.1, 3.1.3.2
   Glycerone-phosphate + H2O => Phosphate + H+ + Glycerone  (cytosol)
   Genes: peg_654

20. fumarate reductase (rxn08527), EC 1.3.99.1
   Fumarate + Menaquinol 8 <=> Menaquinone 8 + Succinate  (cytosol)
   Genes: peg_1069 and peg_1068 and peg_1067 and peg_1070

21. fumarate reductase (rxn08528), EC 1.3.99.1
   Fumarate + 2-Demethylmenaquinol 8 <=> Succinate + 2-Demethylmenaquinone 8  (cytosol)
   Genes: peg_1069 and peg_1068 and peg_1067 and peg_1070

22. S-adenosylmethione:2-demethylmenaquinone methyltransferase (rxn10094)
   2-Demethylmenaquinone 8 + S-Adenosyl-L-methionine => H+ + Menaquinone 8 + S-Adenosyl-homocysteine  (cytosol)
   Genes: peg_1483

23. Methyltransferase (rxn11944), EC 2.1.1.-
   5-Methyltetrahydropteroyltri-L-glutamate + H+ + S-Adenosyl-homocysteine <=> Tetrahydropteroyltri-L-glutamate + S-Adenosyl-L-methionine  (cytosol)
   Genes: peg_2258

24. Biomass (bio00078)
   3.68433e-06 NAD + 3.75235e-05 Zn2+ + 0.5 Protein + 5.76602e-06 TPP + 6.832e-06 ACP + 5.0813e-06 CTP + 0.025 DNA + 2.54065e-05 Sulfate + 6.76407e-05 Bactoprenyl diphosphate + 3.11497e-06 FAD + 7.57461e-06 CMP + 6.73764e-06 GMP + 0.000101626 Mg + 40 H2O + 6.09756e-05 Ca2+ + 2.68615e-06 Siroheme + 2.71003e-05 Putrescine + 3.35954e-06 Ubiquinone-8 + 3.19244e-06 CoA + 4.13394e-05 Co2+ + 5.33703e-06 5-Methyltetrahydrofolate + 4.3554e-05 fe3 + 3.87147e-05 Cu2+ + 6.08236e-06 CDP + 3.97235e-06 Heme + 5.53067e-06 GDP + 1.38581e-05 PPi + 6.25391e-05 K+ + 9.91473e-06 Pyridoxal phosphate + 40 ATP + 6.48677e-06 Riboflavin + 0.05 mRNA + 3.15338e-05 Peptidoglycan polymer (n subunits) + 4.43459e-05 Mn2+ + 6.96864e-05 Cl- + 7.0492e-06 AMP + 4.69043e-06 GTP + 5.5057e-06 Tetrahydrofolate + 1.64799e-05 Spermidine + 1.77809e-05 Isoheptadecanoylcardiolipin (B. subtilis) + 7.97067e-06 GSH + 1.49844e-05 core oligosaccharide lipid A + 6.11284e-06 S-Adenosyl-L-methionine + 1.70999e-05 Stearoylcardiolipin (B. subtilis) + 5.1784e-06 10-Formyltetrahydrofolate + 1.77809e-05 Anteisoheptadecanoylcardiolipin (B. subtilis) + 4.3554e-05 Fe2+ + 3.29153e-06 NADP => 40 Phosphate + 3.15338e-05 Peptidoglycan polymer (n-1 subunits) + 40 H+ + 6.832e-06 apo-ACP + Biomass + 40 ADP  (cytosol)
   Genes: BOF

25. Peptidoglycan subunit synthesis (rxn10199)
   Peptidoglycan polymer (n-1 subunits) + Undecaprenyl-diphospho-N-acetylmuramoyl--N-acetylglucosamine-L-ala-D-glu-meso-2-6-diaminopimeloyl-D-ala-D-ala <=> Bactoprenyl diphosphate + Peptidoglycan polymer (n subunits)  (cytosol)
   Genes: peg_2221 or peg_881 or peg_365

26. Biotin synthase (rxn08180), EC 2.8.1.6
   S + Dethiobiotin + S-Adenosyl-L-methionine => 5'-Deoxyadenosine + BIOT + H+ + L-Methionine  (cytosol)
   Genes: peg_64

27. Protein synthesis (B. subtilis) (rxn05296)
   0.3653 L-Arginine + 0.5807 L-Valine + 0.6555 L-Leucine + 0.4928 L-Glutamate + 0.4091 L-Serine + 0.1546 L-Histidine + 0.5051 L-Alanine + 0.1073 L-Cysteine + 0.2801 L-Aspartate + 0.4928 L-Glutamine + 0.5107 L-Isoleucine + 0.3329 L-Phenylalanine + 0.1028 L-Tryptophan + 0.3041 L-Proline + 0.3526 L-Threonine + 0.2801 L-Asparagine + 0.2097 L-Tyrosine + 0.2145 L-Methionine + 0.7723 Glycine + 0.6114 L-Lysine <=> Protein  (cytosol)
   Genes: peg_1165 and peg_1164 and peg_1163 and peg_442 and peg_1162 and peg_124 and peg_1168 and peg_1167 and peg_2410 and peg_1166 and peg_924 and peg_1161 and peg_169 and peg_1160 and peg_2404 and peg_2766 and peg_1159 and peg_2409 and peg_2407 and peg_2208 and peg_1154 and peg_1153 and peg_1152 and peg_134 and peg_1151 and peg_1158 and peg_1157 and peg_1156 and peg_2564 and peg_1155 and peg_736 and peg_737 and peg_1150 and peg_2162 and peg_656 and peg_733 and peg_1949 and peg_1948 and peg_1149 and peg_1148 and peg_1109 and peg_107 and peg_147 and peg_2272 and peg_425 and peg_546 and peg_819 and peg_738 and peg_739 and peg_2426 and peg_2547 and peg_1533 and peg_2545 and peg_110 and peg_1174 and peg_431 and peg_992 and peg_1532 and peg_2544 and peg_2543 and peg_2620 and peg_1530 and peg_1172 and peg_1171 and peg_1170 and peg_238 and peg_1849 and peg_2619 and peg_1809 and peg_2614 and peg_1204 and peg_1203 and peg_2618 and peg_2615

28. aminopeptidase (rxn12636)
   H2O + met-L-ala-L + H+ <=> L-Methionine + L-Alanine  (cytosol)
   Genes: peg_111 or peg_280 or peg_138

29. aminopeptidase (rxn12640)
   H2O + ala-L-glu-L <=> L-Glutamate + L-Alanine  (cytosol)
   Genes: peg_111 or peg_280 or peg_138

30. 4-Hydroxy-L-glutamate:2-oxoglutarate aminotransferase (rxn02339), EC 2.6.1.23
   4-Hydroxy-L-glutamate + 2-Oxoglutarate <=> 4-Hydroxy-2-oxoglutarate + L-Glutamate  (cytosol)
   Genes: peg_2382

31. (5-Glutamyl)-peptide:amino-acid 5-glutamyltransferase (rxn02792), EC 2.3.2.2
   H+ + L-Glutamate + L-3-Cyanoalanine => CO2 + H2O + gamma-Glutamyl-3-aminopropiononitrile  (cytosol)
   Genes: peg_981

32. 10-Formyltetrahydrofolate:L-glutamate ligase (ADP-forming) (rxn01210), EC 6.3.2.12, 6.3.2.17
   ATP + L-Glutamate + 10-Formyltetrahydrofolate => 10-Formyl-THF-L-glutamate + Phosphate + H+ + ADP  (cytosol)
   Genes: peg_1935

33. aminopeptidase (rxn12634)
   H2O + gly-glu-L <=> L-Glutamate + Glycine  (cytosol)
   Genes: peg_111 or peg_280 or peg_138

34. aminopeptidase (rxn12641), EC 3.4.13.18
   L-alanylglycine + H2O <=> Glycine + L-Alanine  (cytosol)
   Genes: peg_111 or peg_280 or peg_138

35. aminopeptidase (rxn12645)
   H2O + gly-asn-L <=> L-Asparagine + Glycine  (cytosol)
   Genes: peg_111 or peg_280 or peg_138

36. aminopeptidase (rxn12646), EC 3.4.13.18
   H2O + Gly-Gln <=> L-Glutamine + Glycine  (cytosol)
   Genes: peg_111 or peg_280 or peg_138

37. Gly-Leu aminopeptidase (rxn12845), EC 3.4.11.2
   H2O + Gly-Leu <=> L-Leucine + Glycine  (cytosol)
   Genes: peg_111 or peg_280 or peg_138

38. Gly-Phe aminopeptidase (rxn12846), EC 3.4.11.2
   H2O + Gly-Phe <=> L-Phenylalanine + Glycine  (cytosol)
   Genes: peg_111 or peg_280 or peg_138

39. Gly-Try aminopeptidase (rxn12847), EC 3.4.11.2
   H2O + Gly-Tyr <=> L-Tyrosine + Glycine  (cytosol)
   Genes: peg_111 or peg_280 or peg_138

40. Gly-Cys aminopeptidase (rxn12844), EC 3.4.11.2
   Gly-Cys + H2O <=> L-Cysteine + Glycine  (cytosol)
   Genes: peg_111 or peg_280 or peg_138

41. aminopeptidase (rxn12637), EC 3.4.13.18
   H2O + gly-asp-L <=> Glycine + L-Aspartate  (cytosol)
   Genes: peg_111 or peg_280 or peg_138

42. aminopeptidase (rxn12635), EC 3.4.13.18
   H2O + Gly-Met <=> L-Methionine + Glycine  (cytosol)
   Genes: peg_111 or peg_280 or peg_138

43. aminopeptidase (rxn12633), EC 3.4.13.18
   H2O + ala-L-asp-L <=> L-Alanine + L-Aspartate  (cytosol)
   Genes: peg_111 or peg_280 or peg_138

44. aminopeptidase (rxn12642), EC 3.4.13.18
   H2O + Ala-His <=> L-Histidine + L-Alanine  (cytosol)
   Genes: peg_111 or peg_280 or peg_138

45. aminopeptidase (rxn12643), EC 3.4.13.18
   H2O + Ala-Leu <=> L-Leucine + L-Alanine  (cytosol)
   Genes: peg_111 or peg_280 or peg_138

46. aminopeptidase (rxn12644)
   ala-L-Thr-L + H2O <=> L-Threonine + L-Alanine  (cytosol)
   Genes: peg_111 or peg_280 or peg_138

47. aminopeptidase (rxn12639), EC 3.4.13.18
   H2O + Ala-Gln <=> L-Glutamine + L-Alanine  (cytosol)
   Genes: peg_111 or peg_280 or peg_138

48. thiazole phosphate synthesis (rxn09310)
   ATP + L-Tyrosine + L-Cysteine + 1-deoxy-D-xylulose5-phosphate => PPi + CO2 + AMP + H2O + 4-Hydroxy-benzylalcohol + 4-Methyl-5--2-phosphoethyl-thiazole + L-Alanine  (cytosol)
   Genes: peg_780 and peg_1469 and peg_779

49. cysteine synthase (Thiosulfate) (rxn05733), EC 2.5.1.47, 2.5.1.49
   trdrd + O-Acetyl-L-serine + H2S2O3 <=> trdox + Sulfite + L-Cysteine + Acetate  (cytosol)
   Genes: peg_828

50. Malate dehydrogenase (menaquinone 8 as acceptor) (rxn08901), EC 1.1.99.16
   Menaquinone 8 + L-Malate => Oxaloacetate + Menaquinol 8  (cytosol)
   Genes: peg_939

51. dihydroorotic acid (menaquinone-8) (rxn08336), EC 1.3.3.1
   S-Dihydroorotate + Menaquinone 8 => Menaquinol 8 + Orotate  (cytosol)
   Genes: peg_2555

52. glycerol-3-phosphate acyltransferase (C18:0) (rxn08551), EC 2.3.1.15
   Octadecanoyl-ACP + Glycerol-3-phosphate => ACP + 1-octadecanoyl-sn-glycerol 3-phosphate  (cytosol)
   Genes: peg_1028

53. 2-methylbutanoyl-CoA:[acyl-carrier-protein] transferase (rxn05358), EC 2.3.1.0
   ACP + 2-Methylbutyryl-CoA <=> 2-methylbutyryl-ACP + CoA  (cytosol)
   Genes: peg_667

54. 4-methyl-3-oxo-hexanoyl-ACP:malonyl-[acyl-carrier-protein] C-acyltransferase (decarboxylating) (rxn05359), EC 2.3.1.0
   H+ + Malonyl-acyl-carrierprotein- + 2-methylbutyryl-ACP => CO2 + 4-methyl-3-oxo-hexanoyl-ACP + ACP  (cytosol)
   Genes: peg_670 or peg_1635 or peg_1810

55. 3-methylbutanoyl-CoA:[acyl-carrier-protein] transferase (rxn05383), EC 2.3.1.0
   Isovaleryl-CoA + ACP <=> isovaleryl-ACP + CoA  (cytosol)
   Genes: peg_667

56. 3-methylbutanoyl-ACP:malonyl-[acyl-carrier-protein] C-acyltransferase (decarboxylating) (rxn05384), EC 2.3.1.0
   H+ + Malonyl-acyl-carrierprotein- + isovaleryl-ACP => CO2 + ACP + 5-methyl-3-oxo-hexanoyl-ACP  (cytosol)
   Genes: peg_670 or peg_1635 or peg_1810

57. 14-methyl-hexa-decanoyl-ACP:[acyl-carrier-protein] transferase (rxn05452), EC 2.3.1.0
   14-methyl-hexa-decanoyl-ACP + CoA <=> fa12coa + ACP  (cytosol)
   Genes: peg_667

58. anteisoheptadecanoyl-1-acylglycerol-3-phosphate O-acyltransferase (rxn10215), EC 2.3.1.51
   fa12coa + 1-anteisoheptadecanoyl-sn-glycerol 3-phosphate => 1,2-dianteisoheptadecanoyl-sn-glycerol 3-phosphate + CoA  (cytosol)
   Genes: INITIAL

59. anteisoheptadecanoyl-phosphatidate cytidylyltransferase (rxn10221), EC 2.7.7.41
   CTP + 1,2-dianteisoheptadecanoyl-sn-glycerol 3-phosphate <=> PPi + CDP-1,2-dianteisoheptadecanoylglycerol  (cytosol)
   Genes: peg_1046

60. anteisoheptadecanoyl-CDPdiacylglycerol-serine O-phosphatidyltransferase (rxn10227), EC 2.7.8.8
   CDP-1,2-dianteisoheptadecanoylglycerol + L-Serine => H+ + Dianteisoheptadecanoylphosphatidylserine + CMP  (cytosol)
   Genes: peg_439

61. anteisoheptadecanoyl-CDPdiacylglycerol:sn-glycerol-3-phosphate 3-phosphatidyltransferase (rxn10260), EC 2.7.8.5
   CDP-1,2-dianteisoheptadecanoylglycerol + Glycerol-3-phosphate <=> Dianteisoheptadecanoylphosphatidylglycerophosphate + CMP  (cytosol)
   Genes: peg_2296

62. anteisoheptadecanoyl-Phosphatidylglycerophosphate phosphohydrolase (rxn10266), EC 3.1.3.27
   H2O + Dianteisoheptadecanoylphosphatidylglycerophosphate => Phosphate + H+ + Dianteisoheptadecanoylphosphatidylglycerol  (cytosol)
   Genes: INITIAL

63. anteisoheptadecanoyl-cardiolipin synthase (rxn10338)
   2 Dianteisoheptadecanoylphosphatidylglycerol <=> Glycerol + Anteisoheptadecanoylcardiolipin (B. subtilis)  (cytosol)
   Genes: peg_1206

64. anteisopentadecanoyl-cardiolipin synthase (rxn10341)
   2 Dianteisopentadecanoylphosphatidylglycerol <=> Anteisopentadecanoylcardiolipin (B. subtilis) + Glycerol  (cytosol)
   Genes: peg_1206

65. isopentadecanoyl-cardiolipin synthase (rxn10340)
   2 Diisopentadecanoylphosphatidylglycerol <=> Glycerol + Isopentadecanoylcardiolipin (B. subtilis)  (cytosol)
   Genes: peg_1206

66. stearoyl-cardiolipin synthase (rxn10336)
   2 Phosphatidylglycerol dioctadecanoyl <=> Glycerol + Stearoylcardiolipin (B. subtilis)  (cytosol)
   Genes: peg_1206

67. myristoyl-cardiolipin synthase (rxn10335)
   2 Phosphatidylglycerol ditetradecanoyl <=> Myristoylcardiolipin (B. subtilis) + Glycerol  (cytosol)
   Genes: peg_1206

68. palmitoyl-cardiolipin synthase (rxn10334)
   2 Phosphatidylglycerol dihexadecanoyl <=> Palmitoylcardiolipin (B. subtilis) + Glycerol  (cytosol)
   Genes: peg_1206

69. isotetradecanoyl-cardiolipin synthase (rxn10339)
   2 Diisotetradecanoylphosphatidylglycerol <=> Glycerol + Isotetradecanoylcardiolipin (B. subtilis)  (cytosol)
   Genes: peg_1206

70. isoheptadecanoyl-cardiolipin synthase (rxn10337)
   2 Diisoheptadecanoylphosphatidylglycerol <=> Isoheptadecanoylcardiolipin (B. subtilis) + Glycerol  (cytosol)
   Genes: peg_1206

71. anteisoheptadecanoyl-Diacylglycerol kinase (rxn10254), EC 2.7.1.107
   1,2-Dianteisoheptadecanoyl-sn-glycerol + ATP <=> 1,2-dianteisoheptadecanoyl-sn-glycerol 3-phosphate + ADP  (cytosol)
   Genes: peg_2320

72. anteisoheptadecanoyl-glycerol-3-phosphate O-acyltransferase (rxn10206), EC 2.3.1.15
   fa12coa + Glycerol-3-phosphate => 1-anteisoheptadecanoyl-sn-glycerol 3-phosphate + CoA  (cytosol)
   Genes: peg_1028

73. 13-methyl-tetra-decanoyl-ACP:[acyl-carrier-protein] transferase (rxn05453), EC 2.3.1.0
   13-methyl-tetra-decanoyl-ACP + CoA <=> fa3coa + ACP  (cytosol)
   Genes: peg_667

74. isopentadecanoyl-glycerol-3-phosphate O-acyltransferase (rxn10208), EC 2.3.1.15
   fa3coa + Glycerol-3-phosphate => CoA + 1-isopentadecanoyl-sn-glycerol 3-phosphate  (cytosol)
   Genes: peg_1028

75. 15-methyl-hexa-decanoyl-ACP:[acyl-carrier-protein] transferase (rxn05454), EC 2.3.1.0
   15-methyl-hexa-decanoyl-ACP + CoA <=> ACP + fa11coa  (cytosol)
   Genes: peg_667

76. isoheptadecanoyl-1-acylglycerol-3-phosphate O-acyltransferase (rxn10214), EC 2.3.1.51
   fa11coa + 1-isoheptadecanoyl-sn-glycerol 3-phosphate => CoA + 1,2-diisoheptadecanoyl-sn-glycerol 3-phosphate  (cytosol)
   Genes: INITIAL

77. isoheptadecanoyl-phosphatidate cytidylyltransferase (rxn10220), EC 2.7.7.41
   CTP + 1,2-diisoheptadecanoyl-sn-glycerol 3-phosphate <=> PPi + CDP-1,2-diisoheptadecanoylglycerol  (cytosol)
   Genes: peg_1046

78. isoheptadecanoyl-CDPdiacylglycerol-serine O-phosphatidyltransferase (rxn10226), EC 2.7.8.8
   CDP-1,2-diisoheptadecanoylglycerol + L-Serine => H+ + CMP + Diisoheptadecanoylphosphatidylserine  (cytosol)
   Genes: peg_439

79. isoheptadecanoyl-CDPdiacylglycerol:sn-glycerol-3-phosphate 3-phosphatidyltransferase (rxn10259), EC 2.7.8.5
   CDP-1,2-diisoheptadecanoylglycerol + Glycerol-3-phosphate <=> Diisoheptadecanoylphosphatidylglycerophosphate + CMP  (cytosol)
   Genes: peg_2296

80. isoheptadecanoyl-Phosphatidylglycerophosphate phosphohydrolase (rxn10265), EC 3.1.3.27
   Diisoheptadecanoylphosphatidylglycerophosphate + H2O => Diisoheptadecanoylphosphatidylglycerol + Phosphate + H+  (cytosol)
   Genes: INITIAL

81. isoheptadecanoyl-Diacylglycerol kinase (rxn10253), EC 2.7.1.107
   1,2-Diisoheptadecanoyl-sn-glycerol + ATP <=> ADP + 1,2-diisoheptadecanoyl-sn-glycerol 3-phosphate  (cytosol)
   Genes: peg_2320

82. isoheptadecanoyl-glycerol-3-phosphate O-acyltransferase (rxn10205), EC 2.3.1.15
   fa11coa + Glycerol-3-phosphate => 1-isoheptadecanoyl-sn-glycerol 3-phosphate + CoA  (cytosol)
   Genes: peg_1028

83. 12-methyl-tridecanoyl-ACP:[acyl-carrier-protein] transferase (rxn05455), EC 2.3.1.0
   12-methyl-tridecanoyl-ACP + CoA <=> fa1coa + ACP  (cytosol)
   Genes: peg_667

84. isotetradecanoyl-glycerol-3-phosphate O-acyltransferase (rxn10207), EC 2.3.1.15
   fa1coa + Glycerol-3-phosphate => CoA + 1-isotetradecanoyl-sn-glycerol 3-phosphate  (cytosol)
   Genes: peg_1028

85. 12-methyl-tetra-decanoyl-ACP:[acyl-carrier-protein] transferase (rxn05451), EC 2.3.1.0
   12-methyl-tetra-decanoyl-ACP + CoA <=> ACP + fa4coa  (cytosol)
   Genes: peg_667

86. anteisopentadecanoyl-glycerol-3-phosphate O-acyltransferase (rxn10209), EC 2.3.1.15
   fa4coa + Glycerol-3-phosphate => 1-anteisopentadecanoyl-sn-glycerol 3-phosphate + CoA  (cytosol)
   Genes: peg_1028

87. 14-methyl-pentadecanoyl-ACP:[acyl-carrier-protein] transferase (rxn05456), EC 2.3.1.0
   14-methyl-pentadecanoyl-ACP + CoA <=> fa6coa + ACP  (cytosol)
   Genes: peg_667

88. isohexadecanoyl-glycerol-3-phosphate O-acyltransferase (rxn10210), EC 2.3.1.15
   fa6coa + Glycerol-3-phosphate => 1-isohexadecanoyl-sn-glycerol 3-phosphate + CoA  (cytosol)
   Genes: peg_1028

89. tetradecanoyl-ACP:[acyl-carrier-protein] transferase (rxn05457)
   Myristoyl-ACP + CoA <=> ACP + Myristoyl-CoA  (cytosol)
   Genes: peg_667

90. myristoyl-glycerol-3-phosphate O-acyltransferase (rxn10203), EC 2.3.1.15
   Glycerol-3-phosphate + Myristoyl-CoA => 1-tetradecanoyl-sn-glycerol 3-phosphate + CoA  (cytosol)
   Genes: peg_1028

91. stearyl-ACP:[acyl-carrier-protein] transferase (rxn05459), EC 2.3.1.3
   CoA + Octodecanoyl-ACP <=> strcoa + ACP  (cytosol)
   Genes: peg_667

92. 2-methylpropionyl-CoA:[acyl-carrier-protein] transferase (rxn05408), EC 2.3.1.0
   Isobutyryl-CoA + ACP <=> isobutyryl-ACP + CoA  (cytosol)
   Genes: peg_667

93. 2-methylpropionyl-ACP:malonyl-[acyl-carrier-protein] C-acyltransferase (decarboxylating) (rxn05409), EC 2.3.1.0
   H+ + Malonyl-acyl-carrierprotein- + isobutyryl-ACP => CO2 + ACP + 4-methyl-3-oxo-pentanoyl-ACP  (cytosol)
   Genes: peg_670 or peg_1635 or peg_1810

94. 4-methyl-3-oxo-pentanoyl-ACP:NADP+ oxidoreductase (rxn05410), EC 1.1.1.0
   H+ + 4-methyl-3-oxo-pentanoyl-ACP + NADPH <=> 4-methyl-3-hydroxy-pentanoyl-ACP + NADP  (cytosol)
   Genes: peg_668

95. 4-methyl-3-hydroxy-pentanoyl-ACP hydro-lyase (rxn05411), EC 4.2.1.0
   4-methyl-3-hydroxy-pentanoyl-ACP <=> 4-methyl-trans-pent-2-enoyl-ACP + H2O  (cytosol)
   Genes: peg_1041

96. 5-methyl-3-oxo-hexanoyl-ACP:NADP+ oxidoreductase (rxn05385), EC 1.1.1.0
   H+ + 5-methyl-3-oxo-hexanoyl-ACP + NADPH <=> 5-methyl-3-hydroxy-hexanoyl-ACP + NADP  (cytosol)
   Genes: peg_668

97. 5-methyl-3-hydroxy-hexanoyl-ACP hydro-lyase (rxn05386), EC 4.2.1.0
   5-methyl-3-hydroxy-hexanoyl-ACP <=> H2O + 5-methyl-trans-hex-2-enoyl-ACP  (cytosol)
   Genes: peg_1041

98. 5-methyl-trans-hex-2-enoyl-ACP:NADP+ oxidoreductase (A-specific) (rxn05387), EC 1.3.1.0
   H+ + NADPH + 5-methyl-trans-hex-2-enoyl-ACP => 5-methyl-hexanoyl-ACP + NADP  (cytosol)
   Genes: GAP

99. 5-methyl-hexanoyl-ACP:malonyl-[acyl-carrier-protein] C-acyltransferase (decarboxylating) (rxn05388), EC 2.3.1.0
   H+ + Malonyl-acyl-carrierprotein- + 5-methyl-hexanoyl-ACP => CO2 + ACP + 7-methyl-3-oxo-octanoyl-ACP  (cytosol)
   Genes: peg_670 or peg_1635 or peg_1810

100. 7-methyl-3-oxo-octanoyl-ACP:NADP+ oxidoreductase (rxn05389), EC 1.1.1.0
   H+ + NADPH + 7-methyl-3-oxo-octanoyl-ACP <=> 7-methyl-3-hydroxy-octanoyl-ACP + NADP  (cytosol)
   Genes: peg_668

101. 7-methyl-3-hydroxy-octanoyl-ACP hydro-lyase (rxn05390), EC 4.2.1.0
   7-methyl-3-hydroxy-octanoyl-ACP <=> H2O + 7-methyl-trans-oct-2-enoyl-ACP  (cytosol)
   Genes: peg_1041

102. 7-methyl-trans-oct-2-enoyl-ACP:NADP+ oxidoreductase (A-specific) (rxn05391), EC 1.3.1.0
   H+ + NADPH + 7-methyl-trans-oct-2-enoyl-ACP => 7-methyl-octanoyl-ACP + NADP  (cytosol)
   Genes: GAP

103. 7-methyl-octanoyl-ACP:malonyl-[acyl-carrier-protein] C-acyltransferase (decarboxylating) (rxn05392), EC 2.3.1.0
   H+ + Malonyl-acyl-carrierprotein- + 7-methyl-octanoyl-ACP => CO2 + ACP + 9-methyl-3-oxo-decanoyl-ACP  (cytosol)
   Genes: peg_670 or peg_1635 or peg_1810

104. 9-methyl-3-oxo-decanoyl-ACP:NADP+ oxidoreductase (rxn05393), EC 1.1.1.0
   H+ + NADPH + 9-methyl-3-oxo-decanoyl-ACP <=> 9-methyl-3-hydroxy-decanoyl-ACP + NADP  (cytosol)
   Genes: peg_668

105. 9-methyl-3-hydroxy-decanoyl-ACP hydro-lyase (rxn05394), EC 4.2.1.0
   9-methyl-3-hydroxy-decanoyl-ACP <=> H2O + 9-methyl-trans-dec-2-enoyl-ACP  (cytosol)
   Genes: peg_1041

106. 9-methyl-trans-dec-2-enoyl-ACP:NADP+ oxidoreductase (A-specific) (rxn05395), EC 1.3.1.0
   9-methyl-trans-dec-2-enoyl-ACP + H+ + NADPH => 9-methyl-decanoyl-ACP + NADP  (cytosol)
   Genes: GAP

107. 9-methyl-decanoyl-ACP:malonyl-[acyl-carrier-protein] C-acyltransferase (decarboxylating) (rxn05396), EC 2.3.1.0
   H+ + Malonyl-acyl-carrierprotein- + 9-methyl-decanoyl-ACP => CO2 + ACP + 11-methyl-3-oxo-dodecanoyl-ACP  (cytosol)
   Genes: peg_670 or peg_1635 or peg_1810

108. 11-methyl-3-oxo-dodecanoyl-ACP:NADP+ oxidoreductase (rxn05397), EC 1.1.1.0
   H+ + NADPH + 11-methyl-3-oxo-dodecanoyl-ACP <=> 11-methyl-3-hydroxy-dodecanoyl-ACP + NADP  (cytosol)
   Genes: peg_668

109. 11-methyl-3-hydroxy-dodecanoyl-ACP hydro-lyase (rxn05398), EC 4.2.1.0
   11-methyl-3-hydroxy-dodecanoyl-ACP <=> H2O + 11-methyl-trans-dodec-2-enoyl-ACP  (cytosol)
   Genes: peg_1041

110. 11-methyl-trans-dodec-2-enoyl-ACP:NADP+ oxidoreductase (A-specific) (rxn05399), EC 1.3.1.0
   H+ + NADPH + 11-methyl-trans-dodec-2-enoyl-ACP => 11-methyl-dodecanoyl-ACP + NADP  (cytosol)
   Genes: GAP

111. 11-methyl-dodecanoyl-ACP:malonyl-[acyl-carrier-protein] C-acyltransferase (decarboxylating) (rxn05400), EC 2.3.1.0
   H+ + Malonyl-acyl-carrierprotein- + 11-methyl-dodecanoyl-ACP => CO2 + 13-methyl-3-oxo-tetra-decanoyl-ACP + ACP  (cytosol)
   Genes: peg_670 or peg_1635 or peg_1810

112. 13-methyl-3-oxo-tetra-decanoyl-ACP:NADP+ oxidoreductase (rxn05401), EC 1.1.1.0
   13-methyl-3-oxo-tetra-decanoyl-ACP + H+ + NADPH <=> 13-methyl-3-hydroxy-tetra-decanoyl-ACP + NADP  (cytosol)
   Genes: peg_668

113. 13-methyl-3-hydroxy-tetra-decanoyl-ACP hydro-lyase (rxn05402), EC 4.2.1.0
   13-methyl-3-hydroxy-tetra-decanoyl-ACP <=> H2O + 13-methyl-trans-tetra-dec-2-enoyl-ACP  (cytosol)
   Genes: peg_1041

114. 13-methyl-trans-tetra-dec-2-enoyl-ACP:NADP+ oxidoreductase (A-specific) (rxn05403), EC 1.3.1.0
   H+ + NADPH + 13-methyl-trans-tetra-dec-2-enoyl-ACP => 13-methyl-tetra-decanoyl-ACP + NADP  (cytosol)
   Genes: GAP

115. 13-methyl-tetra-decanoyl-ACP:malonyl-[acyl-carrier-protein] C-acyltransferase (decarboxylating) (rxn05404), EC 2.3.1.0
   H+ + Malonyl-acyl-carrierprotein- + 13-methyl-tetra-decanoyl-ACP => CO2 + ACP + 15-methyl-3-oxo-hexa-decanoyl-ACP  (cytosol)
   Genes: peg_670 or peg_1635 or peg_1810

116. 15-methyl-3-oxo-hexa-decanoyl-ACP:NADP+ oxidoreductase (rxn05405), EC 1.1.1.0
   H+ + 15-methyl-3-oxo-hexa-decanoyl-ACP + NADPH <=> 15-methyl-3-hydroxy-hexa-decanoyl-ACP + NADP  (cytosol)
   Genes: peg_668

117. 15-methyl-3-hydroxy-hexa-decanoyl-ACP hydro-lyase (rxn05406), EC 4.2.1.0
   15-methyl-3-hydroxy-hexa-decanoyl-ACP <=> H2O + 15-methyl-trans-hexa-dec-2-enoyl-ACP  (cytosol)
   Genes: peg_1041

118. 15-methyl-trans-hexa-dec-2-enoyl-ACP:NADP+ oxidoreductase (A-specific) (rxn05407), EC 1.3.1.0
   H+ + NADPH + 15-methyl-trans-hexa-dec-2-enoyl-ACP => 15-methyl-hexa-decanoyl-ACP + NADP  (cytosol)
   Genes: GAP

119. 4-methyl-3-oxo-hexanoyl-ACP:NADP+ oxidoreductase (rxn05360), EC 1.1.1.0
   4-methyl-3-oxo-hexanoyl-ACP + H+ + NADPH <=> 4-methyl-3-hydroxy-hexanoyl-ACP + NADP  (cytosol)
   Genes: peg_668

120. 4-methyl-3-hydroxy-hexanoyl-ACP hydro-lyase (rxn05361), EC 4.2.1.0
   4-methyl-3-hydroxy-hexanoyl-ACP <=> H2O + 4-methyl-trans-hex-2-enoyl-ACP  (cytosol)
   Genes: peg_1041

121. 4-methyl-trans-hex-2-enoyl-ACP:NAD+ oxidoreductase (A-specific) (rxn05433), EC 1.3.1.0
   4-methyl-trans-hex-2-enoyl-ACP + H+ + NADH => NAD + 4-methyl-hexanoyl-ACP  (cytosol)
   Genes: GAP

122. 4-methyl-hexanoyl-ACP:malonyl-[acyl-carrier-protein] C-acyltransferase (decarboxylating) (rxn05363), EC 2.3.1.0
   4-methyl-hexanoyl-ACP + H+ + Malonyl-acyl-carrierprotein- => 6-methyl-3-oxo-octanoyl-ACP + CO2 + ACP  (cytosol)
   Genes: peg_670 or peg_1635 or peg_1810